Fatty Acid Degradation in an organism or community that the file does not name
Subsystem of NL_bin_18_pep (JianfengLiu1/Biohydrogen_GEMs_iMeta), a genome-scale metabolic model of an organism or community that the file does not name. It holds 5 reactions and 2 genes.
The model file names no subsystems; reactions are grouped by the subsystem or pathway that their identifiers have in BiGG, VMH, KEGG or MetaCyc, so a group may be only a fragment of its pathway.

reaction | equation | compartment | EC | gene rule | PMID
ACOAD1: Acyl-CoA dehydrogenase (butanoyl-CoA) | Crotonoyl-CoA + H+ + Nicotinamide adenine dinucleotide - reduced → Butanoyl-CoA + Nicotinamide adenine dinucleotide | cytosol | 1.3.1.44, 1.3.1.9, 1.3.99.2 | NL_bin_18_GM000231 | -
ACOAD2: Acyl-CoA dehydrogenase (hexanoyl-CoA) | H+ + Trans-Hex-2-enoyl-CoA + Nicotinamide adenine dinucleotide - reduced ⇌ Hexanoyl-CoA (n-C6:0CoA) + Nicotinamide adenine dinucleotide | cytosol | 1.3.1.44 | NL_bin_18_GM000231 | -
ACOAD3: Acyl-CoA dehydrogenase (octanoyl-CoA) | Nicotinamide adenine dinucleotide + Octanoyl-CoA (n-C8:0CoA) ⇌ H+ + Nicotinamide adenine dinucleotide - reduced + Trans-Oct-2-enoyl-CoA | cytosol | 1.3.99.3 | NL_bin_18_GM000231 | -
FACOAL140: Fatty acid  CoA ligase  tetradecanoate | ATP + Coenzyme A + Tetradecanoate (n-C14:0) → AMP + Diphosphate + Tetradecanoyl-CoA (n-C14:0CoA) | cytosol | - | NL_bin_18_GM001280 | -
ACOAD6: Acyl-CoA dehydrogenase (tetradecanoyl-CoA) | Nicotinamide adenine dinucleotide + Tetradecanoyl-CoA (n-C14:0CoA) ⇌ H+ + Nicotinamide adenine dinucleotide - reduced + Trans-Tetradec-2-enoyl-CoA | cytosol | 1.3.99.3 | NL_bin_18_GM000231 | -